Cardiolipin Biosynthesis CL(i-12:0/i-13:0/a-15:0/i-12:0) (SMP0051428, PW052336)

Organism: Homo sapiens
Category: Disease

Summary
Cardiolipin (CL) is an important component of the inner mitochondrial membrane where it constitutes about 20% of the total lipid composition. It is essential for the optimal function of numerous enzymes that are involved in mitochondrial energy metabolism. (Wikipedia) Cardiolipin biosynthesis occurs mainly in the mitochondria, but there also exists an alternative synthesis route for CDP-diacylglycerol that takes place in the endoplasmic reticulum. This second route may supplement this pathway. All membrane-localized enzymes are coloured dark green in the image. First, dihydroxyacetone phosphate (or glycerone phosphate) from glycolysis is used by the cytosolic enzyme glycerol-3-phosphate dehydrogenase [NAD(+)] to synthesize sn-glycerol 3-phosphate. Second, the mitochondrial outer membrane enzyme glycerol-3-phosphate acyltransferase esterifies an acyl-group to the sn-1 position of sn-glycerol 3-phosphate to form 1-acyl-sn-glycerol 3-phosphate (lysophosphatidic acid or LPA). Third, the enzyme 1-acyl-sn-glycerol-3-phosphate acyltransferase converts LPA into phosphatidic acid (PA or 1,2-diacyl-sn-glycerol 3-phosphate) by esterifying an acyl-group to the sn-2 position of the glycerol backbone. PA is then transferred to the inner mitochondrial membrane to continue cardiolipin synthesis. Fourth, magnesium-dependent phosphatidate cytidylyltransferase catalyzes the conversion of PA into CDP-diacylglycerol. Fifth, CDP-diacylglycerol--glycerol-3-phosphate 3-phosphatidyltransferase synthesizes phosphatidylglycerophosphate (PGP). Sixth, phosphatidylglycerophosphatase and protein-tyrosine phosphatase dephosphorylates PGP to form phosphatidylglycerol (PG). Last, cardiolipin synthase catalyzes the synthesis of cardiolipin by transferring a phosphatidyl group from a second CDP-diacylglycerol to PG. It requires a divalent metal cation cofactor. Newly synthesized cardiolipins undergo remodeling, a process carried out by the enzyme tafazzin. A mutated tafazzin gene disrupts this post-synthetic remodeling and causes Barth syndrome (BTHS), an X-linked human disease (PMID: 16973164). BTHS patients seem to lack acyl specificity and consequently, many potential cardiolipin species can exist (PMID: 16226238).

Reactions and transport
1. NADH + Dihydroxyacetone phosphate + Hydrogen Ion => NAD + Glycerol 3-phosphate; catalyst: Glycerol-3-phosphate dehydrogenase [NAD(+)], cytoplasmic (GPD1)
2. Isododecanoyl-CoA + Glycerol 3-phosphate => Coenzyme A + LPA(i-12:0/0:0); catalyst: Glycerol-3-phosphate acyltransferase 1, mitochondrial (GPAM)
3. LPA(i-12:0/0:0) + Isotridecanoyl-CoA => PA(i-12:0/i-13:0) + Coenzyme A; catalyst: 1-acyl-sn-glycerol-3-phosphate acyltransferase epsilon (AGPAT5)
4. PA(i-12:0/i-13:0) + Cytidine triphosphate => Pyrophosphate + CDP-DG(i-12:0/i-13:0); catalyst: Phosphatidate cytidylyltransferase 2 (CDS2); EC 2.7.7.41
5. CDP-DG(i-12:0/i-13:0) + Glycerol 3-phosphate => Cytidine monophosphate + PGP(i-12:0/i-13:0); catalyst: CDP-diacylglycerol--glycerol-3-phosphate 3-phosphatidyltransferase, mitochondrial (PGS1); EC 2.7.8.5
6. Water + PGP(i-12:0/i-13:0) => PG(i-12:0/i-13:0) + Phosphate; catalyst: Phosphatidylglycerophosphatase and protein-tyrosine phosphatase 1 (PTPMT1)
7. PG(i-12:0/i-13:0) + CDP-DG(a-15:0/i-12:0) => Cytidine monophosphate + CL(i-12:0/i-13:0/a-15:0/i-12:0); catalyst: Cardiolipin synthase (CRLS1)

Linked pathways
Glycolysis via Dihydroxyacetone phosphate

Proteins
Phosphatidate cytidylyltransferase 2 (CDS2, O95674); Cardiolipin synthase (CRLS1, Q9UJA2); CDP-diacylglycerol--glycerol-3-phosphate 3-phosphatidyltransferase, mitochondrial (PGS1, Q32NB8); Glycerol-3-phosphate acyltransferase 1, mitochondrial (GPAM, Q9HCL2); Glycerol-3-phosphate dehydrogenase [NAD(+)], cytoplasmic (GPD1, P21695); Phosphatidylglycerophosphatase and protein-tyrosine phosphatase 1 (PTPMT1, Q8WUK0); 1-acyl-sn-glycerol-3-phosphate acyltransferase epsilon (AGPAT5, Q9NUQ2)

Metabolites
CDP-DG(a-15:0/i-12:0); CDP-DG(i-12:0/i-13:0); CL(i-12:0/i-13:0/a-15:0/i-12:0); Coenzyme A; Cytidine monophosphate; Cytidine triphosphate; Dihydroxyacetone phosphate; Glycerol 3-phosphate; Hydrogen Ion; Isododecanoyl-CoA; Isotridecanoyl-CoA; LPA(i-12:0/0:0); NAD; NADH; PA(i-12:0/i-13:0); PG(i-12:0/i-13:0); PGP(i-12:0/i-13:0); Phosphate; Pyrophosphate; Water

References
PMID 16678169, PMID 21173190, PMID 22409430, PMID 18238778, PMID 16460752, PMID 24549054, PMID 7772607, PMID 14702039, PMID 17974005